Methionine Biosynthesis in an organism or community that the file does not name
Subsystem of AB141P03Balanced (celawson87/reverseEcology), a genome-scale metabolic model of an organism or community that the file does not name. It holds 6 reactions and 5 genes.

1. Acetyl-CoA:L-homoserine O-acetyltransferase, EC 2.3.1.31
   Acetyl-CoA + L-Homoserine => CoA + O-Acetyl-L-homoserine  (cytoplasm)
   Genes: kb|g.236179.CDS.586

2. O-Acetyl-L-homoserine succinate-lyase (adding cysteine), EC 2.5.1.49, 4.2.99.9
   O-Acetyl-L-homoserine + L-Cysteine <=> H+ + Acetate + Cystathionine  (cytoplasm)
   Genes: kb|g.236179.CDS.184 or kb|g.236179.CDS.102

3. O-Succinyl-L-homoserine succinate-lyase (adding cysteine), EC 2.5.1.48, 4.2.99.9
   H+ + Succinate + Cystathionine <=> L-Cysteine + O-Succinyl-L-homoserine  (cytoplasm)
   Genes: kb|g.236179.CDS.184 or kb|g.236179.CDS.102

4. O-Succinyl-L-homoserine succinate-lyase (adding cysteine), EC 2.5.1.48, 4.2.99.9
   H2O + O-Succinyl-L-homoserine => H+ + Succinate + NH3 + 2-Oxobutyrate  (cytoplasm)
   Genes: kb|g.236179.CDS.184 or kb|g.236179.CDS.102

5. O-Succinyl-L-homoserine succinate-lyase (adding cysteine), EC 2.5.1.48, 4.2.99.9, 2.5.1.-
   H2S + O-Succinyl-L-homoserine => H+ + Homocysteine + Succinate  (cytoplasm)
   Genes: kb|g.236179.CDS.567

6. ATP:L-methione S-adenosyltransferase, EC 2.5.1.6
   L-Methionine + H2O + ATP => Phosphate + PPi + S-Adenosyl-L-methionine  (cytoplasm)
   Genes: kb|g.236179.CDS.255